Cardiolipin Biosynthesis CL(16:1(9Z)/18:2(9Z,12Z)/16:0/22:6(4Z,7Z,10Z,13Z,16Z,19Z)) (SMP0210247)

Organism: Homo sapiens
Category: Metabolite Pathway / Metabolic

Summary
Cardiolipin (CL) is an important component of the inner mitochondrial membrane where it constitutes about 20% of the total lipid composition. It is essential for the optimal function of numerous enzymes that are involved in mitochondrial energy metabolism (Wikipedia). Cardiolipin biosynthesis occurs mainly in the mitochondria, but there also exists an alternative synthesis route for CDP-diacylglycerol that takes place in the endoplasmic reticulum. This second route may supplement this pathway. All membrane-localized enzymes are coloured dark green in the image. First, dihydroxyacetone phosphate (or glycerone phosphate) from glycolysis is used by the cytosolic enzyme glycerol-3-phosphate dehydrogenase [NAD(+)] to synthesize sn-glycerol 3-phosphate. Second, the mitochondrial outer membrane enzyme glycerol-3-phosphate acyltransferase esterifies an acyl-group to the sn-1 position of sn-glycerol 3-phosphate to form 1-acyl-sn-glycerol 3-phosphate (lysophosphatidic acid or LPA). Third, the enzyme 1-acyl-sn-glycerol-3-phosphate acyltransferase converts LPA into phosphatidic acid (PA or 1,2-diacyl-sn-glycerol 3-phosphate) by esterifying an acyl-group to the sn-2 position of the glycerol backbone. PA is then transferred to the inner mitochondrial membrane to continue cardiolipin synthesis. Fourth, magnesium-dependent phosphatidate cytidylyltransferase catalyzes the conversion of PA into CDP-diacylglycerol. Fifth, CDP-diacylglycerol--glycerol-3-phosphate 3-phosphatidyltransferase synthesizes phosphatidylglycerophosphate (PGP). Sixth, phosphatidylglycerophosphatase and protein-tyrosine phosphatase dephosphorylates PGP to form phosphatidylglycerol (PG). Last, cardiolipin synthase catalyzes the synthesis of cardiolipin by transferring a phosphatidyl group from a second CDP-diacylglycerol to PG. It requires a divalent metal cation cofactor.

References
PMID 16678169, PMID 21173190, PMID 22409430, PMID 16460752, PMID 24549054, PMID 7772607, PMID 14702039, PMID 17974005